Murein Biosynthesis in Prevotella baroniae DSM 16972 JCM 13447
Subsystem of EMBL GEMs Prevotella baroniae DSM 16972 JCM 13447, a genome-scale metabolic model of Prevotella baroniae DSM 16972 JCM 13447. It holds 12 reactions and 6 genes.
The model file names no subsystems; reactions are grouped by the subsystem or pathway that their identifiers have in BiGG, VMH, KEGG or MetaCyc, so a group may be only a fragment of its pathway.

1. N-Acetylneuraminate pyruvate-lyase (ACNPLYS), EC 2.5.1.56
   N-Acetyl-D-mannosamine + H2O + Phosphoenolpyruvate -> N-Acetylneuraminate + Phosphate  (cytosol)

2. Murein D,D-carboxypeptidase (murein5p3p) (periplasm) (MDDCP5pp), EC 3.4.16.4
   H2O + Two linked disacharide pentapeptide and tripeptide murein units (uncrosslinked, middle of chain) -> D-Alanine + Two linked disacharide tetrapeptide and tripeptide murein units (uncrosslinked, middle of chain)  (periplasm)
   Genes: WP_027444756.1

3. Murein polymerizing transglycosylase (MPTG)
   2 Undecaprenyl-diphospho-N-acetylmuramoyl-(N-acetylglucosamine)-L-ala-D-glu-meso-2,6-diaminopimeloyl-D-ala-D-ala [cytosol] -> 2 H+ [cytosol] + 2 Undecaprenyl diphosphate [cytosol] + Two linked disacharide pentapeptide murein units (uncrosslinked, middle of chain) [periplasm]
   Genes: WP_025880793.1 or WP_027444346.1 or WP_027444727.1

4. Murein crosslinking transpeptidase 1A:(A2pm->D-ala) (periplasm) (MCTP1App)
   Two linked disacharide pentapeptide murein units (uncrosslinked, middle of chain) -> D-Alanine + Two disacharide linked murein units, pentapeptide crosslinked tetrapeptide (A2pm->D-ala) (middle of chain)  (periplasm)
   Genes: WP_025880793.1 or WP_027444346.1 or WP_027444641.1

5. Murein D,D-carboxypeptidase (murein5px4p) (periplasm) (MDDCP1pp), EC 3.4.16.4
   H2O + Two disacharide linked murein units, pentapeptide crosslinked tetrapeptide (A2pm->D-ala) (middle of chain) -> D-Alanine + Two disacharide linked murein units, tetrapeptide corsslinked tetrapeptide (A2pm->D-ala) (middle of chain)  (periplasm)
   Genes: WP_027444756.1

6. Murein crosslinking transpeptidase 1B:(A2pm->A2pm) (periplasm) (MCTP1Bpp)
   Two linked disacharide pentapeptide murein units (uncrosslinked, middle of chain) -> D-Alanyl-D-alanine + Two disacharide linked murein units, pentapeptide corsslinked tripeptide (A2pm->A2pm) (middle of chain)  (periplasm)
   Genes: WP_025880793.1 or WP_027444346.1 or WP_027444641.1

7. Murein L,D-carboxypeptidase (murein5px3p) (periplasm) (MLDCP3App), EC 3.4.17.13
   H2O + Two disacharide linked murein units, pentapeptide corsslinked tripeptide (A2pm->A2pm) (middle of chain) -> D-Alanyl-D-alanine + Two disacharide linked murein units, tripeptide crosslinked tripeptide (A2pm->A2pm) (middle of chain)  (periplasm)

8. Murein D,D-carboxypeptidase (murein5p5p) (periplasm) (MDDCP3pp), EC 3.4.16.4
   H2O + Two linked disacharide pentapeptide murein units (uncrosslinked, middle of chain) -> D-Alanine + Two linked disacharide pentapeptide and tetrapeptide murein units (uncrosslinked, middle of chain)  (periplasm)
   Genes: WP_027444756.1

9. Murein D,D-carboxypeptidase (murein5p4p) (periplasm) (MDDCP4pp), EC 3.4.16.4
   H2O + Two linked disacharide pentapeptide and tetrapeptide murein units (uncrosslinked, middle of chain) -> D-Alanine + Two linked disacharide tetrapeptide murein units (uncrosslinked, middle of chain)  (periplasm)
   Genes: WP_027444756.1

10. Murein polymerizing transglycosylase 2 (three linked units) (MPTG2)
   Undecaprenyl-diphospho-N-acetylmuramoyl-(N-acetylglucosamine)-L-ala-D-glu-meso-2,6-diaminopimeloyl-D-ala-D-ala [cytosol] + Two linked disacharide pentapeptide murein units (uncrosslinked, middle of chain) [periplasm] -> H+ [cytosol] + Undecaprenyl diphosphate [cytosol] + Three linked disacharide pentapeptide murein units (uncrosslinked, middle of chain) [periplasm]
   Genes: WP_025880793.1 or WP_025880815.1 or WP_027444346.1

11. Murein crosslinking transpeptidase 1A:(A2pm->D-ala) (periplasm) (MCTP2App)
   Three linked disacharide pentapeptide murein units (uncrosslinked, middle of chain) -> 2 D-Alanine + Three disacharide linked murein units (pentapeptide crosslinked tetrapeptide (A2pm->D-ala) tetrapeptide corsslinked tetrapeptide (A2pm->D-ala)) (middle of chain)  (periplasm)
   Genes: WP_025880793.1 or WP_027444346.1 or WP_027444641.1

12. Murein D,D-carboxypeptidase (murein5px4px4p) (periplasm) (MDDCP2pp), EC 3.4.16.4
   H2O + Three disacharide linked murein units (pentapeptide crosslinked tetrapeptide (A2pm->D-ala) tetrapeptide corsslinked tetrapeptide (A2pm->D-ala)) (middle of chain) -> D-Alanine + Three disacharide linked murein units (tetrapeptide crosslinked tetrapeptide (A2pm->D-ala) & tetrapeptide corsslinked tetrapeptide (A2pm->D-ala)) (middle of chain)  (periplasm)
   Genes: WP_027444756.1